A KEGG organism pathway
Organism: Parageobacillus sp. KH3-4 (Prokaryotes > Bacteria > Bacilli > Parageobacillus) (part 1 of 2)
Projected from a reference pathway through KEGG orthologs, so not all of it need apply to this organism.

Reaction sequence 1:
Step 1: Cob(II)yrinate a,c diamide => Adenosyl cobyrinate a,c diamide. 2 ATP + 2 Cob(II)yrinate a,c diamide + [Reduced NADPH---hemoprotein reductase] <=> 2 Triphosphate + 2 Adenosyl cobyrinate a,c diamide + [Oxidized NADPH---hemoprotein reductase] (R12184, EC 2.5.1.17). Catalysed by cob(I)alamin adenosyltransferase: yvqK (PspKH34_12490); cob(I)alamin adenosyltransferase: PspKH34_20050.
Step 2: Adenosyl cobyrinate a,c diamide => Adenosyl cobyrinate hexaamide. Adenosyl cobyrinate a,c diamide + 4 L-Glutamine + 4 ATP + 4 H2O <=> Adenosyl cobyrinate hexaamide + 4 L-Glutamate + 4 Orthophosphate + 4 ADP (R05225, EC 6.3.5.10). Catalysed by adenosylcobyric acid synthase: PspKH34_20080.
Step 3: Adenosyl cobyrinate hexaamide => Adenosyl cobinamide. ATP + Adenosyl cobyrinate hexaamide + (R)-1-Aminopropan-2-ol <=> ADP + Orthophosphate + Adenosyl cobinamide (R07302, EC 6.3.1.10). Catalysed by adenosylcobinamide-phosphate synthase: cbiB (PspKH34_12430).
Step 4: Adenosyl cobinamide => Adenosyl cobinamide phosphate. Adenosyl cobinamide + ATP <=> Adenosyl cobinamide phosphate + ADP (R05221, EC 2.7.1.156). Catalysed by adenosylcobinamide kinase / adenosylcobinamide-phosphate guanylyltransferase: cobU (PspKH34_12450). Alternatively: Adenosyl cobinamide + GTP <=> Adenosyl cobinamide phosphate + GDP (R06558, EC 2.7.1.156). Catalysed by adenosylcobinamide kinase / adenosylcobinamide-phosphate guanylyltransferase: cobU.
Alternative to steps 3-4: Adenosyl cobyrinate hexaamide => Adenosyl cobinamide phosphate. Adenosyl cobyrinate hexaamide + D-1-Aminopropan-2-ol O-phosphate + ATP <=> Adenosyl cobinamide phosphate + ADP + Orthophosphate (R06529, EC 6.3.1.10). Catalysed by adenosylcobinamide-phosphate synthase: cbiB.
Step 5: Adenosyl cobinamide phosphate => Adenosine-GDP-cobinamide. Adenosyl cobinamide phosphate + GTP <=> Adenosine-GDP-cobinamide + Diphosphate (R05222, EC 2.7.7.62). Catalysed by adenosylcobinamide kinase / adenosylcobinamide-phosphate guanylyltransferase: cobU.
Step 6: New starting compound: Dimethylbenzimidazole => N1-(5-Phospho-alpha-D-ribosyl)-5,6-dimethylbenzimidazole. Nicotinate D-ribonucleotide + Dimethylbenzimidazole <=> Nicotinate + N1-(5-Phospho-alpha-D-ribosyl)-5,6-dimethylbenzimidazole + H+ (R04148, EC 2.4.2.21). Catalysed by nicotinate-nucleotide--dimethylbenzimidazole phosphoribosyltransferase: cobT (PspKH34_20070).
Step 7: N1-(5-Phospho-alpha-D-ribosyl)-5,6-dimethylbenzimidazole => alpha-Ribazole. N1-(5-Phospho-alpha-D-ribosyl)-5,6-dimethylbenzimidazole + H2O <=> alpha-Ribazole + Orthophosphate (R04594, EC 3.1.3.73). Catalysed by alpha-ribazole phosphatase: cobC (PspKH34_12470).
Step 8: Adenosine-GDP-cobinamide + alpha-Ribazole => Cobamide coenzyme. Cobamide coenzyme + GMP <=> Adenosine-GDP-cobinamide + alpha-Ribazole (R05223, EC 2.7.8.26). Catalysed by adenosylcobinamide-GDP ribazoletransferase: cobS (PspKH34_12460).

Reaction sequence 2:
Step 1: GTP => 2,5-Diamino-6-(5-phospho-D-ribosylamino)pyrimidin-4(3H)-one. GTP + 4 H2O <=> Formate + 2,5-Diamino-6-(5-phospho-D-ribosylamino)pyrimidin-4(3H)-one + 2 Orthophosphate (R00425, EC 3.5.4.25). Catalysed by 3,4-dihydroxy 2-butanone 4-phosphate synthase / GTP cyclohydrolase II: ribBA (PspKH34_12130).
Step 2: 2,5-Diamino-6-(5-phospho-D-ribosylamino)pyrimidin-4(3H)-one => 5-Amino-6-(5'-phosphoribosylamino)uracil. 2,5-Diamino-6-(5-phospho-D-ribosylamino)pyrimidin-4(3H)-one + H2O <=> 5-Amino-6-(5'-phosphoribosylamino)uracil + Ammonia (R03459, EC 3.5.4.26). Catalysed by diaminohydroxyphosphoribosylaminopyrimidine deaminase / 5-amino-6-(5-phosphoribosylamino)uracil reductase: PspKH34_12110.
Step 3: 5-Amino-6-(5'-phosphoribosylamino)uracil => 5-Amino-6-(5'-phospho-D-ribitylamino)uracil. 5-Amino-6-(5'-phospho-D-ribitylamino)uracil + NADP+ <=> 5-Amino-6-(5'-phosphoribosylamino)uracil + NADPH + H+ (R03458, EC 1.1.1.193). Catalysed by diaminohydroxyphosphoribosylaminopyrimidine deaminase / 5-amino-6-(5-phosphoribosylamino)uracil reductase: PspKH34_12110.
Step 4: 5-Amino-6-(5'-phospho-D-ribitylamino)uracil => 5-Amino-6-(1-D-ribitylamino)uracil. 5-Amino-6-(5'-phospho-D-ribitylamino)uracil + H2O <=> 5-Amino-6-(1-D-ribitylamino)uracil + Orthophosphate (R07280, EC 3.1.3.104). Catalysed by 5-amino-6-(5-phospho-D-ribitylamino)uracil phosphatase: yitU (PspKH34_30010).
Step 5: New starting compound: D-Ribulose 5-phosphate => L-3,4-Dihydroxybutan-2-one 4-phosphate. D-Ribulose 5-phosphate <=> L-3,4-Dihydroxybutan-2-one 4-phosphate + Formate (R07281, EC 4.1.99.12). Catalysed by 3,4-dihydroxy 2-butanone 4-phosphate synthase / GTP cyclohydrolase II: ribBA.
Step 6: 5-Amino-6-(1-D-ribitylamino)uracil + L-3,4-Dihydroxybutan-2-one 4-phosphate => 6,7-Dimethyl-8-(D-ribityl)lumazine. 5-Amino-6-(1-D-ribitylamino)uracil + L-3,4-Dihydroxybutan-2-one 4-phosphate <=> 6,7-Dimethyl-8-(D-ribityl)lumazine + 2 H2O + Orthophosphate (R04457, EC 2.5.1.78). Catalysed by 6,7-dimethyl-8-ribityllumazine synthase: ribH (PspKH34_12140).
Step 7: 6,7-Dimethyl-8-(D-ribityl)lumazine => Riboflavin. 2 6,7-Dimethyl-8-(D-ribityl)lumazine <=> Riboflavin + 5-Amino-6-(1-D-ribitylamino)uracil (R00066, EC 2.5.1.9). Catalysed by riboflavin synthase: ribE (PspKH34_12120).
Step 8: Riboflavin => FMN. ATP + Riboflavin <=> ADP + FMN (R00549, EC 2.7.1.26). Catalysed by riboflavin kinase / FMN adenylyltransferase: ribC (PspKH34_04480), PspKH34_15420, PspKH34_25660.
Step 9: FMN => FAD. ATP + FMN <=> Diphosphate + FAD (R00161, EC 2.7.7.2). Catalysed by riboflavin kinase / FMN adenylyltransferase: ribC, PspKH34_15420, PspKH34_25660.

Reaction sequence 3:
Step 1: Chorismate <=> Isochorismate (R01717, EC 5.4.4.2). Catalysed by menaquinone-specific isochorismate synthase: menF (PspKH34_06250).
Step 2: Isochorismate => 2-Succinyl-5-enolpyruvyl-6-hydroxy-3-cyclohexene-1-carboxylate. Isochorismate + 2-Oxoglutarate <=> 2-Succinyl-5-enolpyruvyl-6-hydroxy-3-cyclohexene-1-carboxylate + CO2 (R08165, EC 2.2.1.9). Catalysed by 2-succinyl-5-enolpyruvyl-6-hydroxy-3-cyclohexene-1-carboxylate synthase: menD (PspKH34_06260).
Step 3: 2-Succinyl-5-enolpyruvyl-6-hydroxy-3-cyclohexene-1-carboxylate => (1R,6R)-6-Hydroxy-2-succinylcyclohexa-2,4-diene-1-carboxylate. 2-Succinyl-5-enolpyruvyl-6-hydroxy-3-cyclohexene-1-carboxylate <=> (1R,6R)-6-Hydroxy-2-succinylcyclohexa-2,4-diene-1-carboxylate + Pyruvate (R08166, EC 4.2.99.20). Catalysed by 2-succinyl-6-hydroxy-2,4-cyclohexadiene-1-carboxylate synthase: menH (PspKH34_06270).
Step 4: (1R,6R)-6-Hydroxy-2-succinylcyclohexa-2,4-diene-1-carboxylate => 2-Succinylbenzoate. 2-Succinylbenzoate + H2O <=> (1R,6R)-6-Hydroxy-2-succinylcyclohexa-2,4-diene-1-carboxylate (R04031, EC 4.2.1.113). Catalysed by o-succinylbenzoate synthase: menC (PspKH34_28680).
Step 5: 2-Succinylbenzoate => 2-Succinylbenzoyl-CoA. ATP + 2-Succinylbenzoate + CoA <=> AMP + Diphosphate + 2-Succinylbenzoyl-CoA (R04030, EC 6.2.1.26). Catalysed by o-succinylbenzoate---CoA ligase: menE (PspKH34_06290).
Step 6: 2-Succinylbenzoyl-CoA => 1,4-Dihydroxy-2-naphthoyl-CoA. 2-Succinylbenzoyl-CoA <=> 1,4-Dihydroxy-2-naphthoyl-CoA + H2O (R07263, EC 4.1.3.36). Catalysed by naphthoate synthase: menB (PspKH34_06280).
Step 7: 1,4-Dihydroxy-2-naphthoyl-CoA => 1,4-Dihydroxy-2-naphthoate. 1,4-Dihydroxy-2-naphthoyl-CoA + H2O <=> 1,4-Dihydroxy-2-naphthoate + CoA (R07262, EC 3.1.2.28). Catalysed by 1,4-dihydroxy-2-naphthoyl-CoA hydrolase: PspKH34_16120.
Step 8: 1,4-Dihydroxy-2-naphthoate + all-trans-Polyprenyl diphosphate => Demethylmenaquinol. all-trans-Polyprenyl diphosphate + 1,4-Dihydroxy-2-naphthoate <=> Demethylmenaquinol + Diphosphate + CO2 (R10757, EC 2.5.1.74). Catalysed by 1,4-dihydroxy-2-naphthoate polyprenyltransferase: menA (PspKH34_06240).
Step 9: Demethylmenaquinol => Menaquinol. Demethylmenaquinol + S-Adenosyl-L-methionine <=> Menaquinol + S-Adenosyl-L-homocysteine (R09736, EC 2.1.1.163). Catalysed by demethylmenaquinone methyltransferase / 2-methoxy-6-polyprenyl-1,4-benzoquinol methylase: menG (PspKH34_13000).

Reaction sequence 4:
Step 1: L-Glutamyl-tRNA(Glu) => (S)-4-Amino-5-oxopentanoate. L-Glutamyl-tRNA(Glu) + NADPH + H+ <=> (S)-4-Amino-5-oxopentanoate + tRNA(Glu) + NADP+ (R04109, EC 1.2.1.70). Catalysed by glutamyl-tRNA reductase: hemA (PspKH34_08370).
Step 2: (S)-4-Amino-5-oxopentanoate => 5-Aminolevulinate. 5-Aminolevulinate <=> (S)-4-Amino-5-oxopentanoate (R02272, EC 5.4.3.8). Catalysed by glutamate-1-semialdehyde 2,1-aminomutase: hemL_1 (PspKH34_07570), hemL_2 (PspKH34_08420), gsaB (PspKH34_32670).
Step 3: 5-Aminolevulinate => Porphobilinogen. 2 5-Aminolevulinate <=> Porphobilinogen + 2 H2O (R00036, EC 4.2.1.24). Catalysed by porphobilinogen synthase: hemB (PspKH34_08410).
Step 4: Porphobilinogen => Hydroxymethylbilane. 4 Porphobilinogen + H2O <=> Hydroxymethylbilane + 4 Ammonia (R00084, EC 2.5.1.61). Catalysed by hydroxymethylbilane synthase: hemC (PspKH34_08390).
Step 5: Hydroxymethylbilane => Uroporphyrinogen III. Hydroxymethylbilane <=> Uroporphyrinogen III + H2O (R03165, EC 4.2.1.75). Catalysed by uroporphyrinogen-III synthase: hemD (PspKH34_08400), yjjA (PspKH34_20460).
Step 6: Uroporphyrinogen III => Coproporphyrinogen III. Uroporphyrinogen III <=> Coproporphyrinogen III + 4 CO2 (R03197, EC 4.1.1.37). Catalysed by uroporphyrinogen decarboxylase: hemE (PspKH34_30770).
Step 7: Coproporphyrinogen III => Coproporphyrin III. Coproporphyrinogen III + 3 Oxygen <=> Coproporphyrin III + 3 Hydrogen peroxide (R04178, EC 1.3.3.15). Catalysed by protoporphyrinogen/coproporphyrinogen III oxidase: hemY (PspKH34_30750).
Step 8: Coproporphyrin III => Fe-coproporphyrin III. Fe-coproporphyrin III + 2 H+ <=> Coproporphyrin III + Fe2+ (R11329, EC 4.99.1.9). Catalysed by protoporphyrin/coproporphyrin ferrochelatase: hemH (PspKH34_30760).
Step 9: Fe-coproporphyrin III => Heme. Fe-coproporphyrin III + 2 Hydrogen peroxide <=> Heme + 2 CO2 + 4 H2O (R11522, EC 1.3.98.5). Catalysed by hydrogen peroxide-dependent heme synthase: PspKH34_37280.

Reaction sequence 5:
Step 1: L-Glutamyl-tRNA(Glu) => (S)-4-Amino-5-oxopentanoate. Reaction R04109 (hemA), as in step 1 of reaction sequence 4.
Step 2: (S)-4-Amino-5-oxopentanoate => 5-Aminolevulinate. Reaction R02272 (hemL_1, hemL_2, gsaB), as in step 2 of reaction sequence 4.
Step 3: 5-Aminolevulinate => Porphobilinogen. Reaction R00036 (hemB), as in step 3 of reaction sequence 4.
Step 4: Porphobilinogen => Hydroxymethylbilane. Reaction R00084 (hemC), as in step 4 of reaction sequence 4.
Step 5: Hydroxymethylbilane => Uroporphyrinogen III. Reaction R03165 (hemD, yjjA), as in step 5 of reaction sequence 4.
Step 6: Uroporphyrinogen III => Precorrin 2. 2 S-Adenosyl-L-methionine + Uroporphyrinogen III <=> 2 S-Adenosyl-L-homocysteine + Precorrin 2 (R03194, EC 2.1.1.107). Catalysed by uroporphyrin-III C-methyltransferase: PspKH34_20060, PspKH34_34090.
Step 7: Precorrin 2 => Sirohydrochlorin. Precorrin 2 + NAD+ <=> Sirohydrochlorin + NADH + H+ (R03947, EC 1.3.1.76). Catalysed by precorrin-2 dehydrogenase: cysG (PspKH34_34180).
Step 8: Sirohydrochlorin => Siroheme. Siroheme + 2 H+ <=> Fe2+ + Sirohydrochlorin (R02864, EC 4.99.1.4). Catalysed by sirohydrochlorin ferrochelatase: sirB (PspKH34_34100).

Reaction sequence 6 (genes listed for only part of it):
Step 1: GTP => Formamidopyrimidine nucleoside triphosphate. GTP + H2O <=> Formamidopyrimidine nucleoside triphosphate (R00428, EC 3.5.4.16). Catalysed by GTP cyclohydrolase IA: folE_1 (PspKH34_02940), folE_2 (PspKH34_12960).
Step 2: Formamidopyrimidine nucleoside triphosphate => 2,5-Diaminopyrimidine nucleoside triphosphate. Formamidopyrimidine nucleoside triphosphate + H2O <=> 2,5-Diaminopyrimidine nucleoside triphosphate + Formate (R05046, EC 3.5.4.16). Catalysed by GTP cyclohydrolase IA: folE_1, folE_2.
Step 3: 2,5-Diaminopyrimidine nucleoside triphosphate <=> 2,5-Diamino-6-(5'-triphosphoryl-3',4'-trihydroxy-2'-oxopentyl)-amino-4-oxopyrimidine (R05048, EC 3.5.4.16). Catalysed by GTP cyclohydrolase IA: folE_1, folE_2.
Step 4: 2,5-Diamino-6-(5'-triphosphoryl-3',4'-trihydroxy-2'-oxopentyl)-amino-4-oxopyrimidine => 7,8-Dihydroneopterin 3'-triphosphate. 7,8-Dihydroneopterin 3'-triphosphate + H2O <=> 2,5-Diamino-6-(5'-triphosphoryl-3',4'-trihydroxy-2'-oxopentyl)-amino-4-oxopyrimidine (R04639, EC 3.5.4.16). Catalysed by GTP cyclohydrolase IA: folE_1, folE_2.
Step 5: 7,8-Dihydroneopterin 3'-triphosphate => Dihydroneopterin phosphate. Reaction R04638. No gene is listed for this step.
Step 6: Dihydroneopterin phosphate => 7,8-Dihydroneopterin. Reaction R04621. No gene is listed for this step.
Alternative to steps 5-6: 7,8-Dihydroneopterin 3'-triphosphate => 7,8-Dihydroneopterin. 7,8-Dihydroneopterin 3'-triphosphate + 3 H2O <=> 7,8-Dihydroneopterin + 3 Orthophosphate (R04620, EC 3.1.3.1). Catalysed by alkaline phosphatase: phoB (PspKH34_18550), PspKH34_21930.
Step 7: 7,8-Dihydroneopterin => 6-(Hydroxymethyl)-7,8-dihydropterin. 7,8-Dihydroneopterin <=> Glycolaldehyde + 6-(Hydroxymethyl)-7,8-dihydropterin (R03504, EC 4.1.2.25). Catalysed by 7,8-dihydroneopterin aldolase/epimerase/oxygenase: PspKH34_00730.
Step 8: 6-(Hydroxymethyl)-7,8-dihydropterin => 6-Hydroxymethyl-7,8-dihydropterin diphosphate. ATP + 6-(Hydroxymethyl)-7,8-dihydropterin <=> AMP + 6-Hydroxymethyl-7,8-dihydropterin diphosphate (R03503, EC 2.7.6.3). Catalysed by 2-amino-4-hydroxy-6-hydroxymethyldihydropteridine diphosphokinase: folK (PspKH34_00740).
Step 9: From the product of step 7: 6-(Hydroxymethyl)-7,8-dihydropterin => Dihydropteroate. 6-(Hydroxymethyl)-7,8-dihydropterin + 4-Aminobenzoate <=> Dihydropteroate + H2O (R03066, EC 2.5.1.15). Catalysed by dihydropteroate synthase: PspKH34_00720.
Step 10: From the product of step 8: 6-Hydroxymethyl-7,8-dihydropterin diphosphate => Dihydropteroate. 6-Hydroxymethyl-7,8-dihydropterin diphosphate + 4-Aminobenzoate <=> Diphosphate + Dihydropteroate (R03067, EC 2.5.1.15). Catalysed by dihydropteroate synthase: PspKH34_00720.
Step 11: Dihydropteroate => Dihydrofolate. ATP + Dihydropteroate + L-Glutamate <=> ADP + Orthophosphate + Dihydrofolate (R02237, EC 6.3.2.12, 6.3.2.17). Catalysed by dihydrofolate synthase / folylpolyglutamate synthase: PspKH34_08470.
Step 12: Dihydrofolate <=> Tetrahydrofolate. Tetrahydrofolate + NAD+ <=> Dihydrofolate + NADH + H+ (R00936, EC 1.5.1.3). Catalysed by dihydrofolate reductase: dfrA (PspKH34_19750). Alternatively: Tetrahydrofolate + NADP+ <=> Dihydrofolate + NADPH + H+ (R00939, EC 1.5.1.3). Catalysed by dihydrofolate reductase: dfrA.

Reaction sequence 7:
Step 1: UMP <=> UDP. ATP + UMP <=> ADP + UDP (R00158, EC 2.7.4.22). Catalysed by uridylate kinase: pyrH (PspKH34_25820).
Step 2: UDP <=> UTP. ATP + UDP <=> ADP + UTP (R00156, EC 2.7.4.6). Catalysed by nucleoside-diphosphate kinase: ndk (PspKH34_13020).
Step 3: UTP => CTP. ATP + UTP + Ammonia <=> ADP + Orthophosphate + CTP (R00571, EC 6.3.4.2). Catalysed by CTP synthase: pyrG (PspKH34_37020). Alternatively: ATP + UTP + L-Glutamine + H2O <=> ADP + Orthophosphate + CTP + L-Glutamate (R00573, EC 6.3.4.2). Catalysed by CTP synthase: pyrG.
Step 4: CTP <=> CDP. ATP + CDP <=> ADP + CTP (R00570, EC 2.7.4.6). Catalysed by nucleoside-diphosphate kinase: ndk.

Reaction sequence 8:
Step 1: L-Aspartate => Iminoaspartate. L-Aspartate + Oxygen <=> Iminoaspartate + Hydrogen peroxide (R00481, EC 1.4.3.16). Catalysed by L-aspartate oxidase: nadB (PspKH34_08830).
Step 2: Iminoaspartate => Quinolinate. Quinolinate + 2 H2O + Orthophosphate <=> Iminoaspartate + Glycerone phosphate (R04292, EC 2.5.1.72). Catalysed by quinolinate synthase: nadA (PspKH34_08850).
Step 3: Quinolinate => Nicotinate D-ribonucleotide. Nicotinate D-ribonucleotide + Diphosphate + CO2 <=> Quinolinate + 5-Phospho-alpha-D-ribose 1-diphosphate (R03348, EC 2.4.2.19). Catalysed by nicotinate-nucleotide pyrophosphorylase (carboxylating): PspKH34_08840.
Step 4: Nicotinate D-ribonucleotide => Deamino-NAD+. ATP + Nicotinate D-ribonucleotide <=> Diphosphate + Deamino-NAD+ (R03005, EC 2.7.7.18). Catalysed by nicotinate-nucleotide adenylyltransferase: nadD (PspKH34_10040).
Step 5: Deamino-NAD+ => NAD+. ATP + Deamino-NAD+ + Ammonia <=> AMP + Diphosphate + NAD+ (R00189, EC 6.3.1.5). Catalysed by NAD+ synthase: nadE (PspKH34_08880).

Reaction sequence 9:
Step 1: L-Valine <=> 3-Methyl-2-oxobutanoic acid. L-Valine + 2-Oxoglutarate <=> 3-Methyl-2-oxobutanoic acid + L-Glutamate (R01214, EC 2.6.1.42). Catalysed by branched-chain amino acid aminotransferase: PspKH34_08210.
Step 2: 3-Methyl-2-oxobutanoic acid => 2-Dehydropantoate. 5,10-Methylenetetrahydrofolate + 3-Methyl-2-oxobutanoic acid + H2O <=> Tetrahydrofolate + 2-Dehydropantoate (R01226, EC 2.1.2.11). Catalysed by 3-methyl-2-oxobutanoate hydroxymethyltransferase: panB (PspKH34_13330).
Step 3: 2-Dehydropantoate => (R)-Pantoate. (R)-Pantoate + NADP+ <=> 2-Dehydropantoate + NADPH + H+ (R02472, EC 1.1.1.169). Catalysed by 2-dehydropantoate 2-reductase: panE (PspKH34_27110), PspKH34_31270.
Step 4: New starting compound: L-Aspartate => beta-Alanine. L-Aspartate <=> beta-Alanine + CO2 (R00489, EC 4.1.1.11). Catalysed by aspartate 1-decarboxylase: panD (PspKH34_13350).
Step 5: (R)-Pantoate + beta-Alanine => Pantothenate. ATP + (R)-Pantoate + beta-Alanine <=> AMP + Diphosphate + Pantothenate (R02473, EC 6.3.2.1). Catalysed by pantoate--beta-alanine ligase: panC (PspKH34_13340).

Reaction sequence 10:
Step 1: Pantothenate => D-4'-Phosphopantothenate. ATP + Pantothenate <=> ADP + D-4'-Phosphopantothenate (R03018, EC 2.7.1.33). Catalysed by type III pantothenate kinase: coaX (PspKH34_00660).
Step 2: D-4'-Phosphopantothenate => (R)-4'-Phosphopantothenoyl-L-cysteine. CTP + D-4'-Phosphopantothenate + L-Cysteine <=> CMP + Diphosphate + (R)-4'-Phosphopantothenoyl-L-cysteine (R04231, EC 6.3.2.5). Catalysed by phosphopantothenoylcysteine decarboxylase / phosphopantothenate---cysteine ligase: PspKH34_26620.
Step 3: (R)-4'-Phosphopantothenoyl-L-cysteine => Pantetheine 4'-phosphate. (R)-4'-Phosphopantothenoyl-L-cysteine <=> Pantetheine 4'-phosphate + CO2 (R03269, EC 4.1.1.36). Catalysed by phosphopantothenoylcysteine decarboxylase / phosphopantothenate---cysteine ligase: PspKH34_26620.
Step 4: Pantetheine 4'-phosphate => Dephospho-CoA. ATP + Pantetheine 4'-phosphate <=> Diphosphate + Dephospho-CoA (R03035, EC 2.7.7.3). Catalysed by pantetheine-phosphate adenylyltransferase: coaD (PspKH34_27200).
Step 5: Dephospho-CoA => CoA. ATP + Dephospho-CoA <=> ADP + CoA (R00130, EC 2.7.1.24). Catalysed by dephospho-CoA kinase: coaE (PspKH34_07470).

Reaction sequence 11:
Step 1: Pimeloyl-[acyl-carrier protein] => 8-Amino-7-oxononanoate. Pimeloyl-[acyl-carrier protein] + L-Alanine <=> 8-Amino-7-oxononanoate + Acyl-carrier protein + CO2 (R10124, EC 2.3.1.47). Catalysed by 8-amino-7-oxononanoate synthase: bioF (PspKH34_13840).
Step 2: New starting compound: Pimeloyl-CoA => 8-Amino-7-oxononanoate. Pimeloyl-CoA + L-Alanine <=> 8-Amino-7-oxononanoate + CoA + CO2 (R03210, EC 2.3.1.47). Catalysed by 8-amino-7-oxononanoate synthase: bioF.
Step 3: 8-Amino-7-oxononanoate => 7,8-Diaminononanoate. S-Adenosyl-L-methionine + 8-Amino-7-oxononanoate <=> S-Adenosyl-4-methylthio-2-oxobutanoate + 7,8-Diaminononanoate (R03231, EC 2.6.1.62). Catalysed by adenosylmethionine---8-amino-7-oxononanoate aminotransferase: bioA_1 (PspKH34_04640).
Step 4: 7,8-Diaminononanoate => Dethiobiotin. ATP + 7,8-Diaminononanoate + CO2 <=> ADP + Orthophosphate + Dethiobiotin (R03182, EC 6.3.3.3). Catalysed by dethiobiotin synthetase: bioD (PspKH34_04630).
Step 5: Dethiobiotin => Biotin. Dethiobiotin + Sulfur donor + 2 S-Adenosyl-L-methionine + 2 e- + 2 H+ <=> Biotin + 2 L-Methionine + 2 5'-Deoxyadenosine (R01078, EC 2.8.1.6). Catalysed by biotin synthase: bioB (PspKH34_16190).

Reaction sequence 12:
Step 1: GTP => (8S)-3',8-Cyclo-7,8-dihydroguanosine 5'-triphosphate. GTP + S-Adenosyl-L-methionine + Reduced acceptor <=> (8S)-3',8-Cyclo-7,8-dihydroguanosine 5'-triphosphate + 5'-Deoxyadenosine + L-Methionine + Acceptor (R09394, EC 4.1.99.22). Catalysed by GTP 3',8-cyclase: moaA (PspKH34_29800).
Step 2: (8S)-3',8-Cyclo-7,8-dihydroguanosine 5'-triphosphate => Precursor Z. (8S)-3',8-Cyclo-7,8-dihydroguanosine 5'-triphosphate + H2O <=> Precursor Z + Diphosphate (R11372, EC 4.6.1.17). Catalysed by cyclic pyranopterin monophosphate synthase: moaC (PspKH34_35820).
Step 3: Precursor Z => Molybdopterin. Precursor Z + 2 Thiocarboxy-[sulfur-carrier protein] <=> Molybdopterin + 2 Sulfur-carrier protein (R09395, EC 2.8.1.12). Catalysed by molybdopterin synthase catalytic subunit: moaE (PspKH34_29750).
Step 4: Molybdopterin => Adenylated molybdopterin. ATP + Molybdopterin <=> Diphosphate + Adenylated molybdopterin (R09726, EC 2.7.7.75). Catalysed by molybdopterin adenylyltransferase: moaB (PspKH34_07160).
Step 5: Adenylated molybdopterin => Molybdoenzyme molybdenum cofactor. Adenylated molybdopterin + Molybdate <=> Molybdoenzyme molybdenum cofactor + AMP + H2O (R09735, EC 2.10.1.1). Catalysed by molybdopterin molybdotransferase: PspKH34_29770.

Reaction sequence 13:
Step 1: IMP => N6-(1,2-Dicarboxyethyl)-AMP. GTP + IMP + L-Aspartate <=> GDP + Orthophosphate + N6-(1,2-Dicarboxyethyl)-AMP (R01135, EC 6.3.4.4). Catalysed by adenylosuccinate synthase: purA (PspKH34_37890).
Step 2: N6-(1,2-Dicarboxyethyl)-AMP => AMP. N6-(1,2-Dicarboxyethyl)-AMP <=> Fumarate + AMP (R01083, EC 4.3.2.2). Catalysed by adenylosuccinate lyase: purB (PspKH34_35410).
Step 3: AMP => ADP. ATP + AMP <=> 2 ADP (R00127, EC 2.7.4.3). Catalysed by adenylate kinase: adk (PspKH34_01290).
Step 4: ADP => ATP. ATP + NDP <=> ADP + Nucleoside triphosphate (R00331, EC 2.7.4.6). Catalysed by nucleoside-diphosphate kinase: ndk.

Reaction sequence 14:
Step 1: Tetrahydrofolate => 5,10-Methylenetetrahydrofolate. 5,10-Methylenetetrahydrofolate + Glycine + H2O <=> Tetrahydrofolate + L-Serine (R00945, EC 2.1.2.1). Catalysed by glycine hydroxymethyltransferase: glyA (PspKH34_36770).
Step 2: 5,10-Methylenetetrahydrofolate <=> 5,10-Methenyltetrahydrofolate. 5,10-Methylenetetrahydrofolate + NADP+ <=> 5,10-Methenyltetrahydrofolate + NADPH (R01220, EC 1.5.1.5). Catalysed by methylenetetrahydrofolate dehydrogenase (NADP+) / methenyltetrahydrofolate cyclohydrolase: folD (PspKH34_11360).
Step 3: 5,10-Methenyltetrahydrofolate <=> 10-Formyltetrahydrofolate. 5,10-Methenyltetrahydrofolate + H2O <=> 10-Formyltetrahydrofolate + H+ (R01655, EC 3.5.4.9). Catalysed by methylenetetrahydrofolate dehydrogenase (NADP+) / methenyltetrahydrofolate cyclohydrolase: folD.
Step 4: 10-Formyltetrahydrofolate => Tetrahydrofolate. Tetrahydrofolate + Formate + ATP <=> ADP + Orthophosphate + 10-Formyltetrahydrofolate (R00943, EC 6.3.4.3). Catalysed by formate--tetrahydrofolate ligase: fhs (PspKH34_19850).

Reaction sequence 15:
Step 1: Octanoyl-[acp] => [Glycine cleavage system H]-N6-octanoyl-L-lysine. Octanoyl-[acp] + Glycine cleavage system H <=> [Glycine cleavage system H]-N6-octanoyl-L-lysine + Acyl-carrier protein (R12428, EC 2.3.1.181). Catalysed by lipoyl(octanoyl) transferase: lipM (PspKH34_11080).
Step 2: [Glycine cleavage system H]-N6-octanoyl-L-lysine => Dihydrolipoylprotein. [Glycine cleavage system H]-N6-octanoyl-L-lysine + [Fe-S] cluster scaffold protein carrying a [4Fe-4S]2+ cluster + 2 S-Adenosyl-L-methionine + 2 Reduced [2Fe-2S] ferredoxin + 8 H+ <=> Dihydrolipoylprotein + [Fe-S] cluster scaffold protein + 2 Hydrogen sulfide + 4 Fe2+ + 2 L-Methionine + 2 5'-Deoxyadenosine + 2 Oxidized [2Fe-2S] ferredoxin (R12424, EC 2.8.1.8). Catalysed by lipoyl synthase: lipA (PspKH34_05010).

The pathway described above: Biosynthesis of cofactors - Parageobacillus sp. KH3-4
KEGG pathway parg01240
Class: Pathway map
